BP (cumbof/muODE): PWY-8184
Organism: an organism or community that the file does not name
3 reactions and 1 gene.

1. L-Leucine:2-oxoglutarate aminotransferase (rxn00806_c0), EC 2.6.1.42
   2-Oxoglutarate + L-Leucine ⇌ L-Glutamate + 4MOP  (cytosol)
   Genes: ABXX02000003_1_161
   KEGG R01090; MetaNetX MNXR96229

2. L-Valine:2-oxoglutarate aminotransferase (rxn00903_c0), EC 2.6.1.42
   2-Oxoglutarate + L-Valine ⇌ L-Glutamate + 3-Methyl-2-oxobutanoate  (cytosol)
   Genes: ABXX02000003_1_161
   KEGG R01214; MetaNetX MNXR96230

3. L-Isoleucine:2-oxoglutarate aminotransferase (rxn01575_c0), EC 2.6.1.42
   2-Oxoglutarate + L-Isoleucine ⇌ L-Glutamate + 3MOP  (cytosol)
   Genes: ABXX02000003_1_161
   KEGG R02199; MetaNetX MNXR96228